Cardiolipin Biosynthesis CL(18:0/20:3(11Z,14Z,17Z)/18:1(9Z)/22:5(4Z,7Z,10Z,13Z,16Z)) (SMP0331797)

Organism: Mus musculus
Category: Metabolite Pathway / Metabolic

Description
Cardiolipin (CL) is an important component of the inner mitochondrial membrane where it constitutes about 20% of the total lipid composition. It is essential for the optimal function of numerous enzymes that are involved in mitochondrial energy metabolism (Wikipedia). Cardiolipin biosynthesis occurs mainly in the mitochondria, but there also exists an alternative synthesis route for CDP-diacylglycerol that takes place in the endoplasmic reticulum. This second route may supplement this pathway. All membrane-localized enzymes are coloured dark green in the image. First, dihydroxyacetone phosphate (or glycerone phosphate) from glycolysis is used by the cytosolic enzyme glycerol-3-phosphate dehydrogenase [NAD(+)] to synthesize sn-glycerol 3-phosphate. Second, the mitochondrial outer membrane enzyme glycerol-3-phosphate acyltransferase esterifies an acyl-group to the sn-1 position of sn-glycerol 3-phosphate to form 1-acyl-sn-glycerol 3-phosphate (lysophosphatidic acid or LPA). Third, the enzyme 1-acyl-sn-glycerol-3-phosphate acyltransferase converts LPA into phosphatidic acid (PA or 1,2-diacyl-sn-glycerol 3-phosphate) by esterifying an acyl-group to the sn-2 position of the glycerol backbone. PA is then transferred to the inner mitochondrial membrane to continue cardiolipin synthesis. Fourth, magnesium-dependent phosphatidate cytidylyltransferase catalyzes the conversion of PA into CDP-diacylglycerol. Fifth, CDP-diacylglycerol--glycerol-3-phosphate 3-phosphatidyltransferase synthesizes phosphatidylglycerophosphate (PGP). Sixth, phosphatidylglycerophosphatase and protein-tyrosine phosphatase dephosphorylates PGP to form phosphatidylglycerol (PG). Last, cardiolipin synthase catalyzes the synthesis of cardiolipin by transferring a phosphatidyl group from a second CDP-diacylglycerol to PG. It requires a divalent metal cation cofactor.

References
PMID 3027100, PMID 3755721, PMID 3015943, PMID 1721057, PMID 16682971, PMID 16141072